One subsystem of iNdis (maureencarey/paradigm), a genome-scale metabolic model of an organism or community that the file does not name: 4 reactions.
The model file names no subsystems; reactions are grouped by the subsystem or pathway that their identifiers have in BiGG, VMH, KEGG or MetaCyc, so a group may be only a fragment of its pathway.

reaction | equation | compartment | EC | gene rule | PMID
2-Oxobutanoate dehydrogenase, cytosolic | 2-Oxobutanoate + CoA + NAD+ => CO2 + NADH + Propanoyl-CoA | cytoplasm | - | - | -
Glycolate dehydrogenase | Oxidized ferredoxin + Glycolate => Reduced ferredoxin + Glyoxylate | cytoplasm | - | - | -
Acetyl-CoA:glycine C-acetyltransferase | Acetyl-CoA + Glycine => L-2-Amino-3-oxobutanoate + CoA + H+ | cytoplasm | 2.3.1.37, 2.3.1.29 | - | -
5 aminolevulinate synthase | Glycine + H+ + Succinyl-CoA => 5-Amino-4-oxopentanoate + CO2 + CoA | cytoplasm | 2.3.1.37 | - | -

Subsystem: Glycine, serine and threonine metabolism